One subsystem of AGORA2 Cutibacterium acnes HL053PA2, a genome-scale metabolic model of Cutibacterium acnes HL053PA2, version 2.01: 159 reactions and 66 genes (part 2 of 2).

90. CDP-diacylglycerol synthetase (n-C14:1), EC 2.7.7.41
   CTP + H+ + 1,2-ditetradec-7-enoyl-sn-glycerol 3-phosphate → CDP-1,2-ditetradec-7-enoylglycerol + Diphosphate  (cytosol)
   Genes: WP_002516978.1 or HMPREF9565_RS10240

91. 1-hexadecanoyl-sn-glycerol 3-phosphate O-acyltransferase (n-C16:0), EC 2.3.1.51
   1-hexadecanoyl-sn-glycerol 3-phosphate + Palmitoyl-ACP (n-C16:0ACP) → acyl carrier protein + 1,2-dihexadecanoyl-sn-glycerol 3-phosphate  (cytosol)
   Genes: WP_002517791.1 or WP_002515343.1 or HMPREF9565_RS01725 or WP_002515236.1 or HMPREF9565_RS04700 or HMPREF9565_RS05240 or WP_002522696.1

92. 1-hexadec-7-enoyl-sn-glycerol 3-phosphate O-acyltransferase (n-C16:1), EC 2.3.1.51
   1-hexadec-9-enoyl-sn-glycerol 3-phosphate + cis-hexadec-9-enoyl-[acyl-carrier protein] (n-C16:1) → acyl carrier protein + 1,2-dihexadec-9-enoyl-sn-glycerol 3-phosphate  (cytosol)
   Genes: HMPREF9565_RS04700 or WP_002515236.1 or HMPREF9565_RS01725 or WP_002522696.1 or HMPREF9565_RS05240 or WP_002515343.1 or WP_002517791.1

93. CDP-diacylglycerol synthetase (n-C16:1), EC 2.7.7.41
   CTP + H+ + 1,2-dihexadec-9-enoyl-sn-glycerol 3-phosphate → CDP-1,2-dihexadec-9-enoylglycerol + Diphosphate  (cytosol)
   Genes: WP_002516978.1 or HMPREF9565_RS10240

94. 1-octadec-7-enoyl-sn-glycerol 3-phosphate O-acyltransferase (n-C18:1), EC 2.3.1.51
   1-octadec-11-enoyl-sn-glycerol 3-phosphate + cis-octadec-11-enoyl-[acyl-carrier protein] (n-C18:1) → acyl carrier protein + 1,2-dioctadec-11-enoyl-sn-glycerol 3-phosphate  (cytosol)
   Genes: HMPREF9565_RS04700 or HMPREF9565_RS01725 or WP_002515236.1 or WP_002522696.1 or HMPREF9565_RS05240 or WP_002515343.1 or WP_002517791.1

95. CDP-diacylglycerol synthetase (n-C18:1), EC 2.7.7.41
   CTP + H+ + 1,2-dioctadec-11-enoyl-sn-glycerol 3-phosphate → CDP-1,2-dioctadec-11-enoylglycerol + Diphosphate  (cytosol)
   Genes: WP_002516978.1 or HMPREF9565_RS10240

96. N-Acyl-L-amino-acid amidohydrolase
   N-Acyl-L-amino acid + H2O ⇌ R total + H+ + L-2-Amino acid  (cytosol)
   Genes: WP_002520340.1

97. 1,2-Diacyl-3-beta-D-galactosyl-sn-glycerol acylhydrolase
   D-Galactosyldiacylglycerol + 2 H2O ⇌ Galactosylglycerol + 2 R total + 2 H+  (cytosol)
   Genes: WP_002519630.1 or WP_002518214.1 or WP_002517648.1

98. 6-carboxyhexanoate-CoA ligase, EC 6.2.1.14
   ATP + CoA + Pimelate → AMP + Pimeloyl-CoA + Diphosphate  (cytosol)

99. diacylglycerol kinase (n-C12:0), EC 2.7.1.107
   1,2-Diacyl-sn-glycerol (didodecanoyl, n-C12:0) + ATP → ADP + H+ + 1,2-didodecanoyl-sn-glycerol 3-phosphate  (cytosol)
   Genes: WP_002515033.1 or WP_002516137.1

100. diacylglycerol kinase (n-C14:0), EC 2.7.1.107
   1,2-Diacyl-sn-glycerol (ditetradecanoyl, n-C14:0) + ATP → ADP + H+ + 1,2-ditetradecanoyl-sn-glycerol 3-phosphate  (cytosol)
   Genes: WP_002515033.1 or WP_002516137.1

101. diacylglycerol kinase (n-C14:1), EC 2.7.1.107
   1,2-Diacyl-sn-glycerol (ditetradec-7-enoyl, n-C14:1) + ATP → ADP + H+ + 1,2-ditetradec-7-enoyl-sn-glycerol 3-phosphate  (cytosol)
   Genes: WP_002516137.1 or WP_002515033.1

102. diacylglycerol kinase (n-C16:0), EC 2.7.1.107
   1,2-Diacyl-sn-glycerol (dihexadecanoyl, n-C16:0) + ATP → ADP + H+ + 1,2-dihexadecanoyl-sn-glycerol 3-phosphate  (cytosol)
   Genes: WP_002516137.1 or WP_002515033.1

103. diacylglycerol kinase (n-C16:1), EC 2.7.1.107
   1,2-Diacyl-sn-glycerol (dihexadec-9-enoyl, n-C16:1) + ATP → ADP + H+ + 1,2-dihexadec-9-enoyl-sn-glycerol 3-phosphate  (cytosol)
   Genes: WP_002516137.1 or WP_002515033.1

104. diacylglycerol kinase (n-C18:1), EC 2.7.1.107
   1,2-Diacyl-sn-glycerol (dioctadec-11-enoyl, n-C18:1) + ATP → ADP + H+ + 1,2-dioctadec-11-enoyl-sn-glycerol 3-phosphate  (cytosol)
   Genes: WP_002516137.1 or WP_002515033.1

105. Ethanolamine-Phosphate Cytidylyltransferase, EC 2.7.7.14
   (2-Aminoethyl)phosphonate + CTP + H+ → CMP-2-aminoethylphosphonate + Diphosphate  (cytosol)
   Genes: HMPREF9565_RS02250

106. Glycerophosphodiester Phosphodiesterase (Glycerophosphocholine), EC 3.1.4.2, 3.1.4.46
   sn-Glycero-3-phosphocholine + H2O → Choline + Glycerol 3-phosphate + H+  (cytosol)
   Genes: WP_002517875.1 or HMPREF9565_RS00330 or HMPREF9565_RS04090 or WP_002518249.1 or WP_002517566.1

107. Choline dehydrogenase (NADP)
   Choline + NADP+ ⇌ betaine aldehyde + H+ + NADPH  (cytosol)
   Genes: HMPREF9565_RS03360 or HMPREF9565_RS05430 or WP_002520084.1 or WP_002515577.1 or HMPREF9565_RS08885 or HMPREF9565_RS07915

108. anteisopentadecanoyl-Diacylglycerol kinase, EC 2.7.1.107
   1,2-Dianteisopentadecanoyl-sn-glycerol + ATP → ADP + H+ + 1,2-dianteisopentadecanoyl-sn-glycerol 3-phosphate (12-methyl-tetradecanoyl, anteiso-C15)  (cytosol)
   Genes: WP_002516137.1 or WP_002515033.1

109. isohexadecanoyl-Diacylglycerol kinase, EC 2.7.1.107
   1,2-Diisohexadecanoyl-sn-glycerol + ATP → ADP + H+ + 1,2-diisohexadecanoyl-sn-glycerol 3-phosphate (14-methyl-pentadecanoyl, iso-C16)  (cytosol)
   Genes: WP_002516137.1 or WP_002515033.1

110. isopentadecanoyl-Diacylglycerol kinase, EC 2.7.1.107
   1,2-Diisopentadecanoyl-sn-glycerol + ATP → ADP + H+ + 1,2-diisopentadecanoyl-sn-glycerol 3-phosphate (13-methyl-tetradecanoyl, iso-C15)  (cytosol)
   Genes: WP_002515033.1 or WP_002516137.1

111. isotetradecanoyl-Diacylglycerol kinase, EC 2.7.1.107
   1,2-Diisotetradecanoyl-sn-glycerol + ATP → ADP + H+ + 1,2-diisotetradecanoyl-sn-glycerol 3-phosphate (12-methyl-tridecanoyl, iso-C14)  (cytosol)
   Genes: WP_002515033.1 or WP_002516137.1

112. Lysolecithin 2,3-acylmutase
   2-Acyl-Sn-Glycero-3-Phosphocholine ⇌ lysophosphatidylcholine  (cytosol)
   Genes: HMPREF9565_RS00490 or WP_002526472.1

113. Lysophospholipase L1 (2-acylglycerophosphotidate, n-C12:0), EC 3.1.1.5
   1-acyl-sn-glycerol 3-phosphate(2-) + H2O → laurate + Glycerol 3-phosphate + H+  (cytosol)
   Genes: (HMPREF9565_RS01085 or WP_075260377.1 or HMPREF9565_RS01090 or WP_002526380.1 or HMPREF9565_RS11140 or WP_002542809.1) or (HMPREF9565_RS09355 or HMPREF9565_RS10710 or HMPREF9565_RS09350 or HMPREF9565_RS10715)

114. Lysophospholipase L1 (2-acylglycerophosphotidate, n-C14:0), EC 3.1.1.5
   1-tetradecanoyl-sn-glycerol 3-phosphate + H2O → Glycerol 3-phosphate + H+ + tetradecanoate (n-C14:0)  (cytosol)
   Genes: (HMPREF9565_RS01090 or HMPREF9565_RS01085 or WP_075260377.1 or WP_002542809.1 or HMPREF9565_RS11140 or WP_002526380.1) or (HMPREF9565_RS10715 or HMPREF9565_RS09350 or HMPREF9565_RS10710 or HMPREF9565_RS09355)

115. Lysophospholipase L1 (2-acylglycerophosphotidate, n-C14:1), EC 3.1.1.5
   1-tetradec-7-enoyl-sn-glycerol 3-phosphate + H2O → Glycerol 3-phosphate + H+ + tetradecenoate (n-C14:1)  (cytosol)
   Genes: (HMPREF9565_RS01090 or WP_075260377.1 or HMPREF9565_RS01085 or HMPREF9565_RS11140 or WP_002542809.1 or WP_002526380.1) or (HMPREF9565_RS10715 or HMPREF9565_RS09350 or HMPREF9565_RS10710 or HMPREF9565_RS09355)

116. Lysophospholipase L1 (2-acylglycerophosphotidate, n-C16:0), EC 3.1.1.5
   1-hexadecanoyl-sn-glycerol 3-phosphate + H2O → Glycerol 3-phosphate + H+ + Hexadecanoate (n-C16:0)  (cytosol)
   Genes: (HMPREF9565_RS01085 or WP_075260377.1 or HMPREF9565_RS01090 or WP_002526380.1 or HMPREF9565_RS11140 or WP_002542809.1) or (HMPREF9565_RS09350 or HMPREF9565_RS10710 or HMPREF9565_RS09355 or HMPREF9565_RS10715)

117. Lysophospholipase L1 (2-acylglycerophosphotidate, n-C16:1), EC 3.1.1.5
   1-hexadec-9-enoyl-sn-glycerol 3-phosphate + H2O → Glycerol 3-phosphate + H+ + Hexadecenoate (n-C16:1)  (cytosol)
   Genes: (WP_002526380.1 or WP_002542809.1 or HMPREF9565_RS11140 or WP_075260377.1 or HMPREF9565_RS01085 or HMPREF9565_RS01090) or (HMPREF9565_RS10715 or HMPREF9565_RS09355 or HMPREF9565_RS10710 or HMPREF9565_RS09350)

118. Lysophospholipase L1 (2-acylglycerophosphotidate, n-C18:1), EC 3.1.1.5
   1-octadec-11-enoyl-sn-glycerol 3-phosphate + H2O → Glycerol 3-phosphate + H+ + octadecenoate (n-C18:1)  (cytosol)
   Genes: (HMPREF9565_RS01090 or WP_075260377.1 or HMPREF9565_RS01085 or WP_002542809.1 or HMPREF9565_RS11140 or WP_002526380.1) or (HMPREF9565_RS10715 or HMPREF9565_RS09350 or HMPREF9565_RS10710 or HMPREF9565_RS09355)

119. Lysophospholipase L1 (2-acylglycerophosphoethanolamine, n-C12:0), EC 3.1.1.5
   1-Acyl-sn-glycero-3-phosphoethanolamine (n-C12:0) + H2O → laurate + sn-Glycero-3-phosphoethanolamine + H+  (cytosol)
   Genes: (HMPREF9565_RS01090 or HMPREF9565_RS01085 or WP_075260377.1 or HMPREF9565_RS11140 or WP_002542809.1 or WP_002526380.1) or (HMPREF9565_RS10715 or HMPREF9565_RS10710 or HMPREF9565_RS09350 or HMPREF9565_RS09355)

120. Glycerophosphodiester phosphodiesterase (Glycerophosphoethanolamine), EC 3.1.4.46
   sn-Glycero-3-phosphoethanolamine + H2O → Ethanolamine + Glycerol 3-phosphate + H+  (cytosol)
   Genes: WP_002518249.1 or WP_002517566.1 or HMPREF9565_RS00330 or HMPREF9565_RS04090 or WP_002517875.1

121. Lysophospholipase L1 (2-acylglycerophosphoethanolamine, n-C14:0), EC 3.1.1.5
   1-Acyl-sn-glycero-3-phosphoethanolamine (n-C14:0) + H2O → sn-Glycero-3-phosphoethanolamine + H+ + tetradecanoate (n-C14:0)  (cytosol)
   Genes: (HMPREF9565_RS01090 or HMPREF9565_RS01085 or WP_075260377.1 or HMPREF9565_RS11140 or WP_002542809.1 or WP_002526380.1) or (HMPREF9565_RS10710 or HMPREF9565_RS09350 or HMPREF9565_RS09355 or HMPREF9565_RS10715)

122. Lysophospholipase L1 (2-acylglycerophosphoethanolamine, n-C14:1), EC 3.1.1.5
   1-Acyl-sn-glycero-3-phosphoethanolamine (n-C14:1) + H2O → sn-Glycero-3-phosphoethanolamine + H+ + tetradecenoate (n-C14:1)  (cytosol)
   Genes: (WP_002542809.1 or HMPREF9565_RS11140 or WP_002526380.1 or HMPREF9565_RS01090 or HMPREF9565_RS01085 or WP_075260377.1) or (HMPREF9565_RS10715 or HMPREF9565_RS10710 or HMPREF9565_RS09350 or HMPREF9565_RS09355)

123. Lysophospholipase L1 (2-acylglycerophosphoethanolamine, n-C16:0), EC 3.1.1.5
   1-Acyl-sn-glycero-3-phosphoethanolamine (n-C16:0) + H2O → sn-Glycero-3-phosphoethanolamine + H+ + Hexadecanoate (n-C16:0)  (cytosol)
   Genes: (HMPREF9565_RS11140 or WP_002542809.1 or WP_002526380.1 or HMPREF9565_RS01090 or WP_075260377.1 or HMPREF9565_RS01085) or (HMPREF9565_RS10715 or HMPREF9565_RS09350 or HMPREF9565_RS10710 or HMPREF9565_RS09355)

124. Lysophospholipase L1 (2-acylglycerophosphoethanolamine, n-C16:1), EC 3.1.1.5
   1-Acyl-sn-glycero-3-phosphoethanolamine (n-C16:1) + H2O → sn-Glycero-3-phosphoethanolamine + H+ + Hexadecenoate (n-C16:1)  (cytosol)
   Genes: (WP_075260377.1 or HMPREF9565_RS01085 or HMPREF9565_RS01090 or WP_002526380.1 or HMPREF9565_RS11140 or WP_002542809.1) or (HMPREF9565_RS09355 or HMPREF9565_RS09350 or HMPREF9565_RS10710 or HMPREF9565_RS10715)

125. Lysophospholipase L1 (2-acylglycerophosphoethanolamine, n-C18:0), EC 3.1.1.5
   1-Acyl-sn-glycero-3-phosphoethanolamine (n-C18:0) + H2O → sn-Glycero-3-phosphoethanolamine + H+ + octadecanoate (n-C18:0)  (cytosol)
   Genes: (WP_002526380.1 or WP_002542809.1 or HMPREF9565_RS11140 or WP_075260377.1 or HMPREF9565_RS01085 or HMPREF9565_RS01090) or (HMPREF9565_RS10715 or HMPREF9565_RS09355 or HMPREF9565_RS10710 or HMPREF9565_RS09350)

126. Lysophospholipase L1 (2-acylglycerophosphoethanolamine, n-C18:1), EC 3.1.1.5
   1-Acyl-sn-glycero-3-phosphoethanolamine (n-C18:1) + H2O → sn-Glycero-3-phosphoethanolamine + H+ + octadecenoate (n-C18:1)  (cytosol)
   Genes: (HMPREF9565_RS11140 or WP_002542809.1 or WP_002526380.1 or HMPREF9565_RS01090 or WP_075260377.1 or HMPREF9565_RS01085) or (HMPREF9565_RS10715 or HMPREF9565_RS09355 or HMPREF9565_RS10710 or HMPREF9565_RS09350)

127. Lysophospholipase L1 (2-acylglycerophosphoglycerol, n-C12:0), EC 3.1.1.5
   1-Acyl-sn-glycero-3-phosphoglycerol (n-C12:0) + H2O → laurate + Glycerophosphoglycerol + H+  (cytosol)
   Genes: (HMPREF9565_RS01090 or HMPREF9565_RS01085 or WP_075260377.1 or WP_002542809.1 or HMPREF9565_RS11140 or WP_002526380.1) or (HMPREF9565_RS10715 or HMPREF9565_RS09355 or HMPREF9565_RS09350 or HMPREF9565_RS10710)

128. Glycerophosphodiester phosphodiesterase (Glycerophosphoglycerol), EC 3.1.4.46
   Glycerophosphoglycerol + H2O → Glycerol 3-phosphate + Glycerol + H+  (cytosol)
   Genes: WP_002517875.1 or HMPREF9565_RS04090 or HMPREF9565_RS00330 or WP_002518249.1 or WP_002517566.1

129. Lysophospholipase L1 (2-acylglycerophosphoglycerol, n-C14:0), EC 3.1.1.5
   1-Acyl-sn-glycero-3-phosphoglycerol (n-C14:0) + H2O → Glycerophosphoglycerol + H+ + tetradecanoate (n-C14:0)  (cytosol)
   Genes: (HMPREF9565_RS11140 or WP_002542809.1 or WP_002526380.1 or HMPREF9565_RS01090 or WP_075260377.1 or HMPREF9565_RS01085) or (HMPREF9565_RS10715 or HMPREF9565_RS09355 or HMPREF9565_RS10710 or HMPREF9565_RS09350)

130. Lysophospholipase L1 (2-acylglycerophosphoglycerol, n-C14:1), EC 3.1.1.5
   1-Acyl-sn-glycero-3-phosphoglycerol (n-C14:1) + H2O → Glycerophosphoglycerol + H+ + tetradecenoate (n-C14:1)  (cytosol)
   Genes: (WP_002526380.1 or WP_002542809.1 or HMPREF9565_RS11140 or WP_075260377.1 or HMPREF9565_RS01085 or HMPREF9565_RS01090) or (HMPREF9565_RS10715 or HMPREF9565_RS10710 or HMPREF9565_RS09350 or HMPREF9565_RS09355)

131. Lysophospholipase L1 (2-acylglycerophosphoglycerol, n-C16:0), EC 3.1.1.5
   1-Acyl-sn-glycero-3-phosphoglycerol (n-C16:0) + H2O → Glycerophosphoglycerol + H+ + Hexadecanoate (n-C16:0)  (cytosol)
   Genes: (HMPREF9565_RS01090 or HMPREF9565_RS01085 or WP_075260377.1 or HMPREF9565_RS11140 or WP_002542809.1 or WP_002526380.1) or (HMPREF9565_RS10715 or HMPREF9565_RS09350 or HMPREF9565_RS10710 or HMPREF9565_RS09355)

132. Lysophospholipase L1 (2-acylglycerophosphoglycerol, n-C16:1), EC 3.1.1.5
   1-Acyl-sn-glycero-3-phosphoglycerol (n-C16:1) + H2O → Glycerophosphoglycerol + H+ + Hexadecenoate (n-C16:1)  (cytosol)
   Genes: (WP_075260377.1 or HMPREF9565_RS01085 or HMPREF9565_RS01090 or WP_002526380.1 or HMPREF9565_RS11140 or WP_002542809.1) or (HMPREF9565_RS10715 or HMPREF9565_RS09350 or HMPREF9565_RS10710 or HMPREF9565_RS09355)

133. Lysophospholipase L1 (2-acylglycerophosphoglycerol, n-C18:0), EC 3.1.1.5
   1-Acyl-sn-glycero-3-phosphoglycerol (n-C18:0) + H2O → Glycerophosphoglycerol + H+ + octadecanoate (n-C18:0)  (cytosol)
   Genes: (HMPREF9565_RS01090 or HMPREF9565_RS01085 or WP_075260377.1 or WP_002542809.1 or HMPREF9565_RS11140 or WP_002526380.1) or (HMPREF9565_RS10715 or HMPREF9565_RS09355 or HMPREF9565_RS10710 or HMPREF9565_RS09350)

134. Lysophospholipase L1 (2-acylglycerophosphoglycerol, n-C18:1), EC 3.1.1.5
   1-Acyl-sn-glycero-3-phosphoglycerol (n-C18:1) + H2O → Glycerophosphoglycerol + H+ + octadecenoate (n-C18:1)  (cytosol)
   Genes: (HMPREF9565_RS11140 or WP_002542809.1 or WP_002526380.1 or HMPREF9565_RS01090 or HMPREF9565_RS01085 or WP_075260377.1) or (HMPREF9565_RS10715 or HMPREF9565_RS09350 or HMPREF9565_RS10710 or HMPREF9565_RS09355)

135. Lysophospholipase L2 (2-acylglycerophosphotidate, n-C12:0), EC 3.1.1.5
   2-dodecanoyl-sn-glycerol 3-phosphate + H2O → laurate + Glycerol 3-phosphate + 2 H+  (cytosol)
   Genes: (WP_002526380.1 or HMPREF9565_RS11140 or WP_002542809.1 or HMPREF9565_RS01085 or WP_075260377.1 or HMPREF9565_RS01090) or (HMPREF9565_RS10715 or HMPREF9565_RS09355 or HMPREF9565_RS10710 or HMPREF9565_RS09350)

136. Lysophospholipase L2 (2-acylglycerophosphotidate, n-C14:0), EC 3.1.1.5
   2-tetradecanoyl-sn-glycerol 3-phosphate + H2O → Glycerol 3-phosphate + 2 H+ + tetradecanoate (n-C14:0)  (cytosol)
   Genes: (WP_002526380.1 or HMPREF9565_RS11140 or WP_002542809.1 or WP_075260377.1 or HMPREF9565_RS01085 or HMPREF9565_RS01090) or (HMPREF9565_RS09355 or HMPREF9565_RS10710 or HMPREF9565_RS09350 or HMPREF9565_RS10715)

137. Lysophospholipase L2 (2-acylglycerophosphotidate, n-C14:1), EC 3.1.1.5
   2-tetradec-7-enoyl-sn-glycerol 3-phosphate + H2O → Glycerol 3-phosphate + 2 H+ + tetradecenoate (n-C14:1)  (cytosol)
   Genes: (WP_002526380.1 or WP_002542809.1 or HMPREF9565_RS11140 or HMPREF9565_RS01085 or WP_075260377.1 or HMPREF9565_RS01090) or (HMPREF9565_RS09350 or HMPREF9565_RS10710 or HMPREF9565_RS09355 or HMPREF9565_RS10715)

138. Lysophospholipase L2 (2-acylglycerophosphotidate, n-C16:0), EC 3.1.1.5
   2-hexadecanoyl-sn-glycerol 3-phosphate + H2O → Glycerol 3-phosphate + 2 H+ + Hexadecanoate (n-C16:0)  (cytosol)
   Genes: (HMPREF9565_RS01090 or WP_075260377.1 or HMPREF9565_RS01085 or HMPREF9565_RS11140 or WP_002542809.1 or WP_002526380.1) or (HMPREF9565_RS10715 or HMPREF9565_RS09355 or HMPREF9565_RS10710 or HMPREF9565_RS09350)

139. Lysophospholipase L2 (2-acylglycerophosphotidate, n-C16:1), EC 3.1.1.5
   2-hexadec-9-enoyl-sn-glycerol 3-phosphate + H2O → Glycerol 3-phosphate + 2 H+ + Hexadecenoate (n-C16:1)  (cytosol)
   Genes: (HMPREF9565_RS01085 or WP_075260377.1 or HMPREF9565_RS01090 or WP_002526380.1 or HMPREF9565_RS11140 or WP_002542809.1) or (HMPREF9565_RS10715 or HMPREF9565_RS09355 or HMPREF9565_RS09350 or HMPREF9565_RS10710)

140. Lysophospholipase L2 (2-acylglycerophosphotidate, n-C18:0), EC 3.1.1.5
   2-octadecanoyl-sn-glycerol 3-phosphate + H2O → Glycerol 3-phosphate + 2 H+ + octadecanoate (n-C18:0)  (cytosol)
   Genes: (WP_002542809.1 or HMPREF9565_RS11140 or WP_002526380.1 or HMPREF9565_RS01090 or HMPREF9565_RS01085 or WP_075260377.1) or (HMPREF9565_RS10715 or HMPREF9565_RS10710 or HMPREF9565_RS09350 or HMPREF9565_RS09355)

141. Lysophospholipase L2 (2-acylglycerophosphotidate, n-C18:1), EC 3.1.1.5
   2-octadec-11-enoyl-sn-glycerol 3-phosphate + H2O → Glycerol 3-phosphate + 2 H+ + octadecenoate (n-C18:1)  (cytosol)
   Genes: (WP_002526380.1 or WP_002542809.1 or HMPREF9565_RS11140 or HMPREF9565_RS01085 or WP_075260377.1 or HMPREF9565_RS01090) or (HMPREF9565_RS09355 or HMPREF9565_RS09350 or HMPREF9565_RS10710 or HMPREF9565_RS10715)

142. Lysophospholipase L2 (2-acylglycerophosphoethanolamine, n-C12:0), EC 3.1.1.5
   2-Acyl-sn-glycero-3-phosphoethanolamine (n-C12:0) + H2O → laurate + sn-Glycero-3-phosphoethanolamine + H+  (cytosol)
   Genes: (WP_075260377.1 or HMPREF9565_RS01085 or HMPREF9565_RS01090 or WP_002526380.1 or WP_002542809.1 or HMPREF9565_RS11140) or (HMPREF9565_RS10710 or HMPREF9565_RS09350 or HMPREF9565_RS09355 or HMPREF9565_RS10715)

143. Lysophospholipase L2 (2-acylglycerophosphoethanolamine, n-C14:0), EC 3.1.1.5
   2-Acyl-sn-glycero-3-phosphoethanolamine (n-C14:0) + H2O → sn-Glycero-3-phosphoethanolamine + H+ + tetradecanoate (n-C14:0)  (cytosol)
   Genes: (WP_002526380.1 or HMPREF9565_RS11140 or WP_002542809.1 or WP_075260377.1 or HMPREF9565_RS01085 or HMPREF9565_RS01090) or (HMPREF9565_RS10715 or HMPREF9565_RS10710 or HMPREF9565_RS09350 or HMPREF9565_RS09355)

144. Lysophospholipase L2 (2-acylglycerophosphoethanolamine, n-C14:1), EC 3.1.1.5
   2-Acyl-sn-glycero-3-phosphoethanolamine (n-C14:1) + H2O → sn-Glycero-3-phosphoethanolamine + H+ + tetradecenoate (n-C14:1)  (cytosol)
   Genes: (HMPREF9565_RS01090 or HMPREF9565_RS01085 or WP_075260377.1 or WP_002542809.1 or HMPREF9565_RS11140 or WP_002526380.1) or (HMPREF9565_RS10715 or HMPREF9565_RS10710 or HMPREF9565_RS09350 or HMPREF9565_RS09355)

145. Lysophospholipase L2 (2-acylglycerophosphoethanolamine, n-C16:0), EC 3.1.1.5
   2-Acyl-sn-glycero-3-phosphoethanolamine (n-C16:0) + H2O → sn-Glycero-3-phosphoethanolamine + H+ + Hexadecanoate (n-C16:0)  (cytosol)
   Genes: (WP_002542809.1 or HMPREF9565_RS11140 or WP_002526380.1 or HMPREF9565_RS01090 or HMPREF9565_RS01085 or WP_075260377.1) or (HMPREF9565_RS09355 or HMPREF9565_RS09350 or HMPREF9565_RS10710 or HMPREF9565_RS10715)

146. Lysophospholipase L2 (2-acylglycerophosphoethanolamine, n-C16:1), EC 3.1.1.5
   2-Acyl-sn-glycero-3-phosphoethanolamine (n-C16:1) + H2O → sn-Glycero-3-phosphoethanolamine + H+ + Hexadecenoate (n-C16:1)  (cytosol)
   Genes: (WP_075260377.1 or HMPREF9565_RS01085 or HMPREF9565_RS01090 or WP_002526380.1 or HMPREF9565_RS11140 or WP_002542809.1) or (HMPREF9565_RS10715 or HMPREF9565_RS09355 or HMPREF9565_RS10710 or HMPREF9565_RS09350)

147. Lysophospholipase L2 (2-acylglycerophosphoethanolamine, n-C18:0), EC 3.1.1.5
   2-Acyl-sn-glycero-3-phosphoethanolamine (n-C18:0) + H2O → sn-Glycero-3-phosphoethanolamine + H+ + octadecanoate (n-C18:0)  (cytosol)
   Genes: (HMPREF9565_RS01085 or WP_075260377.1 or HMPREF9565_RS01090 or WP_002526380.1 or HMPREF9565_RS11140 or WP_002542809.1) or (HMPREF9565_RS09355 or HMPREF9565_RS09350 or HMPREF9565_RS10710 or HMPREF9565_RS10715)

148. Lysophospholipase L2 (2-acylglycerophosphoethanolamine, n-C18:1), EC 3.1.1.5
   2-Acyl-sn-glycero-3-phosphoethanolamine (n-C18:1) + H2O → sn-Glycero-3-phosphoethanolamine + H+ + octadecenoate (n-C18:1)  (cytosol)
   Genes: (WP_075260377.1 or HMPREF9565_RS01085 or HMPREF9565_RS01090 or WP_002526380.1 or HMPREF9565_RS11140 or WP_002542809.1) or (HMPREF9565_RS10710 or HMPREF9565_RS09350 or HMPREF9565_RS09355 or HMPREF9565_RS10715)

149. Lysophospholipase L2 (2-acylglycerophosphoglycerol, n-C12:0), EC 3.1.1.5
   2-Acyl-sn-glycero-3-phosphoglycerol (n-C12:0) + H2O → laurate + Glycerophosphoglycerol + H+  (cytosol)
   Genes: (WP_002526380.1 or WP_002542809.1 or HMPREF9565_RS11140 or WP_075260377.1 or HMPREF9565_RS01085 or HMPREF9565_RS01090) or (HMPREF9565_RS10715 or HMPREF9565_RS09355 or HMPREF9565_RS09350 or HMPREF9565_RS10710)

150. Lysophospholipase L2 (2-acylglycerophosphoglycerol, n-C14:0), EC 3.1.1.5
   2-Acyl-sn-glycero-3-phosphoglycerol (n-C14:0) + H2O → Glycerophosphoglycerol + H+ + tetradecanoate (n-C14:0)  (cytosol)
   Genes: (WP_002542809.1 or HMPREF9565_RS11140 or WP_002526380.1 or HMPREF9565_RS01090 or HMPREF9565_RS01085 or WP_075260377.1) or (HMPREF9565_RS10715 or HMPREF9565_RS10710 or HMPREF9565_RS09350 or HMPREF9565_RS09355)

151. Lysophospholipase L2 (2-acylglycerophosphoglycerol, n-C14:1), EC 3.1.1.5
   2-Acyl-sn-glycero-3-phosphoglycerol (n-C14:1) + H2O → Glycerophosphoglycerol + H+ + tetradecenoate (n-C14:1)  (cytosol)
   Genes: (WP_002526380.1 or WP_002542809.1 or HMPREF9565_RS11140 or HMPREF9565_RS01085 or WP_075260377.1 or HMPREF9565_RS01090) or (HMPREF9565_RS10715 or HMPREF9565_RS09350 or HMPREF9565_RS10710 or HMPREF9565_RS09355)

152. Lysophospholipase L2 (2-acylglycerophosphoglycerol, n-C16:0), EC 3.1.1.5
   2-Acyl-sn-glycero-3-phosphoglycerol (n-C16:0) + H2O → Glycerophosphoglycerol + H+ + Hexadecanoate (n-C16:0)  (cytosol)
   Genes: (WP_075260377.1 or HMPREF9565_RS01085 or HMPREF9565_RS01090 or WP_002526380.1 or HMPREF9565_RS11140 or WP_002542809.1) or (HMPREF9565_RS10715 or HMPREF9565_RS09355 or HMPREF9565_RS10710 or HMPREF9565_RS09350)

153. Lysophospholipase L2 (2-acylglycerophosphoglycerol, n-C16:1), EC 3.1.1.5
   2-Acyl-sn-glycero-3-phosphoglycerol (n-C16:1) + H2O → Glycerophosphoglycerol + H+ + Hexadecenoate (n-C16:1)  (cytosol)
   Genes: (HMPREF9565_RS01085 or WP_075260377.1 or HMPREF9565_RS01090 or WP_002526380.1 or HMPREF9565_RS11140 or WP_002542809.1) or (HMPREF9565_RS10715 or HMPREF9565_RS09355 or HMPREF9565_RS10710 or HMPREF9565_RS09350)

154. Lysophospholipase L2 (2-acylglycerophosphoglycerol, n-C18:0), EC 3.1.1.5
   2-Acyl-sn-glycero-3-phosphoglycerol (n-C18:0) + H2O → Glycerophosphoglycerol + H+ + octadecanoate (n-C18:0)  (cytosol)
   Genes: (WP_002542809.1 or HMPREF9565_RS11140 or WP_002526380.1 or HMPREF9565_RS01090 or WP_075260377.1 or HMPREF9565_RS01085) or (HMPREF9565_RS10715 or HMPREF9565_RS09350 or HMPREF9565_RS10710 or HMPREF9565_RS09355)

155. Lysophospholipase L2 (2-acylglycerophosphoglycerol, n-C18:1), EC 3.1.1.5
   2-Acyl-sn-glycero-3-phosphoglycerol (n-C18:1) + H2O → Glycerophosphoglycerol + H+ + octadecenoate (n-C18:1)  (cytosol)
   Genes: (HMPREF9565_RS11140 or WP_002542809.1 or WP_002526380.1 or HMPREF9565_RS01090 or WP_075260377.1 or HMPREF9565_RS01085) or (HMPREF9565_RS10715 or HMPREF9565_RS09355 or HMPREF9565_RS10710 or HMPREF9565_RS09350)

156. Phosphoethanolamine Cytidyltransferase, EC 2.7.7.14
   CTP + O-phosphonatoethanaminium(1-) + H+ → CDP-ethanolamine(1-) + Diphosphate  (cytosol)
   Genes: HMPREF9565_RS02250

157. Alkyl Acylglycerol Phosphoethanolamine Transferase
   1-alkyl 2-acylglycerol + CDP-ethanolamine(1-) + H+ → 1-alkyl 2-acylglycerol 3-phosphoethanolamine + CMP + H2O  (cytosol)
   Genes: WP_002513927.1 or HMPREF9565_RS01870

158. S-Adenosyl-L-Methionine:Ethanolamine-Phosphate N-Methyltransferase, EC 2.1.1.103
   S-Adenosyl-L-methionine + O-phosphonatoethanaminium(1-) ⇌ N-methylethanolaminium phosphate(1-) + S-Adenosyl-L-homocysteine + H+  (cytosol)
   Genes: WP_002517252.1

159. CTP:N-methylethanolamine-phosphate cytidylyltransferase
   N-methylethanolaminium phosphate(1-) + CTP + H+ ⇌ CDP-N-methylethanolamine + Diphosphate  (cytosol)
   Genes: WP_002517178.1 or HMPREF9565_RS06330

Subsystem: Glycerophospholipid metabolism